# De Novo Triacylglycerol Biosynthesis TG(a-25:0/i-18:0/i-12:0) (SMP0147181)

Organism: Mus musculus
Category: Metabolite Pathway / Metabolic

## Description
A triglyceride (TG, triacylglycerol, TAG, or triacylglyceride) is an ester derived from glycerol and three fatty acids. Triglycerides are the main constituents of body fat in humans and other animals, as well as vegetable fat. They are also present in the blood to enable the bidirectional transference of adipose fat and blood glucose from the liver, and are a major component of human skin oils. (Wikipedia) De novo biosynthesis of triglycerides is also known as the phosphatidic acid pathway, and it is mainly associated with the liver and adipose tissue. All membrane-localized enzymes are coloured dark green in the image. First, dihydroxyacetone phosphate (or glycerone phosphate) from glycolysis is used by the cytosolic enzyme glycerol-3-phosphate dehydrogenase [NAD(+)] to synthesize sn-glycerol 3-phosphate. Second, the mitochondrial outer membrane enzyme glycerol-3-phosphate acyltransferase esterifies an acyl-group to the sn-1 position of sn-glycerol 3-phosphate to form 1-acyl-sn-glycerol 3-phosphate (lysophosphatidic acid or LPA). The next three steps are localized to the endoplasmic reticulum membrane. The enzyme 1-acyl-sn-glycerol-3-phosphate acyltransferase converts LPA into phosphatidic acid (1,2-diacyl-sn-glycerol 3-phosphate) by esterifying an acyl-group to the sn-2 position of the glycerol backbone. Next, magnesium-dependent phosphatidate phosphatase catalyzes the conversion of phosphatidic acid into diacylglycerol. Last, the enzyme diacylglycerol O-acyltransferase synthesizes triacylglycerol from diacylglycerol and a fatty acyl-CoA.

## Reactions among these elements
1. Dihydroxyacetone phosphate + NADH => Glycerol 3-phosphate + NAD; catalysed by Glycerol-3-phosphate dehydrogenase [NAD(+)], cytoplasmic (Gpd1)
2. Anteisopentacosanoyl-CoA + Glycerol 3-phosphate => Coenzyme A + LysoPA(a-25:0/0:0); catalysed by Glycerol-3-phosphate acyltransferase (Gpam)
3. LysoPA(a-25:0/0:0) + Isooctadecanoyl-CoA => Coenzyme A + PA(a-25:0/i-18:0); catalysed by 1-Acyl-sn-glycerol-3-phosphate acyltransferase (Agpat2)
4. PA(a-25:0/i-18:0) + Water => DG(a-25:0/i-18:0/0:0) + Phosphate; catalysed by Phosphatidate phosphatase (Lpin1)
5. DG(a-25:0/i-18:0/0:0) + Isododecanoyl-CoA => TG(a-25:0/i-18:0/i-12:0) + Coenzyme A; catalysed by Diacylglycerol O-acyltransferase

## Proteins
Glycerol-3-phosphate dehydrogenase [NAD(+)], cytoplasmic (Gpd1, P13707)

## Metabolites
Anteisopentacosanoyl-CoA; Coenzyme A; DG(a-25:0/i-18:0/0:0); Dihydroxyacetone phosphate; Glycerol 3-phosphate; Hydrogen Ion; Isododecanoyl-CoA; Isooctadecanoyl-CoA; LysoPA(a-25:0/0:0); NAD; NADH; PA(a-25:0/i-18:0); Phosphate; TG(a-25:0/i-18:0/i-12:0); Water

## References
PMID 3027100, PMID 3755721, PMID 3015943, PMID 1721057, PMID 16682971, PMID 16141072, PMID 9299423, PMID 14656967, PMID 15367102, PMID 11792863, PMID 11138012, PMID 9789033